One subsystem of tarmod3 (hongzhonglu/AlphaGEM), a genome-scale metabolic model of Saccharomyces cerevisiae S288C: 17 reactions and 7 genes.

1. GDP-mannose antiport
   GDP-alpha-D-mannose [cytosol] + GMP [Golgi apparatus] → GDP-alpha-D-mannose [Golgi apparatus] + GMP [cytosol]
   Genes: Q09875 or Q9UTK8
   Evidence: PMID 9395539

2. GDP-alpha-D-mannose transport
   GDP-alpha-D-mannose [cytosol] ⇌ GDP-alpha-D-mannose [Golgi apparatus]
   Genes: Q09875 or Q9UTK8

3. UDPgalactose transport
   UDP-D-galactose [cytosol] → UDP-D-galactose [Golgi apparatus]
   Genes: Q09875 or Q8WZJ9
   Evidence: PMID 11284009

4. GDP transport
   GDP [Golgi apparatus] ⇌ GDP [cytosol]

5. H+ diffusion
   H+ [cytosol] ⇌ H+ [Golgi apparatus]

6. water diffusion
   H2O [cytosol] ⇌ H2O [Golgi apparatus]

7. ceramide transport
   ceramide backbone [Golgi apparatus] → ceramide backbone [cytosol]
   Note: pseudo-reaction part of the SLIMEr formalism (PR #112); units in mg/gDWh

8. inositol phosphomannosylinositol phosphoceramide transport
   inositol phosphomannosylinositol phosphoceramide backbone [Golgi apparatus] → inositol phosphomannosylinositol phosphoceramide backbone [cytosol]
   Note: pseudo-reaction part of the SLIMEr formalism (PR #112); units in mg/gDWh

9. inositol-P-ceramide transport
   inositol-P-ceramide backbone [Golgi apparatus] → inositol-P-ceramide backbone [cytosol]
   Note: pseudo-reaction part of the SLIMEr formalism (PR #112); units in mg/gDWh

10. mannosylinositol phosphorylceramide transport
   mannosylinositol phosphorylceramide backbone [Golgi apparatus] → mannosylinositol phosphorylceramide backbone [cytosol]
   Note: pseudo-reaction part of the SLIMEr formalism (PR #112); units in mg/gDWh

11. Calcium-transporting ATPase 2 (EC 3.6.3.8) (Golgi Ca(2+)-ATPase)
   H2O [Golgi apparatus] + Ca(2+) [cytosol] + ATP [Golgi apparatus] → H+ [Golgi apparatus] + phosphate [Golgi apparatus] + Ca(2+) [Golgi apparatus] + ADP [Golgi apparatus]
   Genes: O59868
   Note: added after new annotation (PR #142)

12. Anion/proton exchange transporter GEF1 (CLC protein GEF1) (ClC-A) (ClC-Y1) (Voltage-gated chloride channel) [Cleaved into: GEF1 N-terminal; GEF1 C-terminal]
   chloride [Golgi apparatus] ⇌ chloride [cytosol]
   Genes: O94287 or O60159
   Note: added after new annotation (PR #142)

13. Copper-transporting ATPase (EC 3.6.3.54) (Cu(2+)-ATPase)
   ATP [cytosol] + H2O [cytosol] + Cu2(+) [cytosol] → ADP [cytosol] + H+ [cytosol] + phosphate [cytosol] + Cu2(+) [Golgi apparatus]
   Genes: O59666
   Note: added after new annotation (PR #142)

14. phosphate transport
   phosphate [cytosol] ⇌ phosphate [Golgi apparatus]
   Note: added after Gapfilling (PR #185); rhea:32823; unknown transporter

15. UDP transport
   UDP [cytosol] ⇌ UDP [Golgi apparatus]
   Note: added after Gapfilling (PR #185); unknown transporter

16. UMP transport
   UMP [cytosol] ⇌ UMP [Golgi apparatus]
   Note: added after Gapfilling (PR #185); rhea:27926; unknown transporter

17. UDP-N-acetyl-alpha-D-glucosamine transport
   UDP-N-acetyl-alpha-D-glucosamine [cytosol] ⇌ UDP-N-acetyl-alpha-D-glucosamine [Golgi apparatus]
   Note: added after Gapfilling (PR #185); seed:rxn09342; unknown transporter

Subsystem: Transport [c, g]